Reactions with no subsystem in Arcobacter butzleri (strain RM4018) (part 3 of 4)
Subsystem of Path2Models BMID000000140660, a genome-scale metabolic model of Arcobacter butzleri (strain RM4018). It holds 628 reactions and 335 genes.

319. MNXR19663_i, EC 3.1.26.3
   RNase III mRNA processing substrate ⇌ RNase III processing product mRNA + 2 a single-stranded RNA  (intracellular)
   Genes: MetaCyc_GHWO_1611_MONOMER

320. MNXR38002_i, EC 3.1.13.5
   a tRNA precursor with a short 3' extension ⇌ an uncharged tRNA + a nucleoside monophosphate  (intracellular)

321. MNXR38000_i, EC 2.7.7.56
   ribonucleoside diphosphate + an uncharged tRNA ⇌ a tRNA precursor with a short 3' extension + phosphate  (intracellular)
   Genes: MetaCyc_GHWO_389_MONOMER

322. MNXR37944_i, EC 3.1.13.1
   a tRNA precursor with a 5' extension and a long 3' trailer ⇌ a tRNA precursor with a 5' extension + a nucleoside monophosphate  (intracellular)
   Genes: MetaCyc_GHWO_237_MONOMER

323. MNXR37999_i, EC 2.7.7.56
   ribonucleoside diphosphate + a tRNA precursor with a 5' extension ⇌ a tRNA precursor with a 5' extension and a short 3' extension + phosphate  (intracellular)
   Genes: MetaCyc_GHWO_389_MONOMER

324. MNXR24313_i, EC 3.1.26.12
   a polycistronic tRNA precursor ⇌ a tRNA precursor with a 5' extension and a short 3' extension + a polycistronic tRNA precursor  (intracellular)

325. MNXR37998_i, EC 3.1.13.1
   a tRNA precursor with a 5' extension and a long 3' trailer ⇌ a tRNA precursor with a 5' extension and a short 3' extension + a nucleoside monophosphate  (intracellular)
   Genes: MetaCyc_GHWO_1181_MONOMER

326. RXN0-7023
   RNase R degradation substrate RNA: + H2O ⇌ a nucleoside monophosphate + a diribonucleotide:  (intracellular)
   Genes: MetaCyc_GHWO_237_MONOMER

327. MNXR61655_i, EC 3.1.26.4
   H2O + a RNA-DNA hybrid ⇌ DNA + a nucleoside monophosphate  (intracellular)
   Genes: MetaCyc_GHWO_1486_MONOMER or MetaCyc_GHWO_1625_MONOMER

328. 5'-ribonucleotide phosphohydrolase, EC 3.1.3.31, 3.1.3.5
   H2O + a nucleoside monophosphate ⇌ ribonucleoside + phosphate  (intracellular)
   Genes: MetaCyc_GHWO_571_MONOMER

329. MNXR24306_i, EC 3.1.26.12
   a polycistronic tRNA precursor ⇌ a polycistronic tRNA precursor + a tRNA precursor with a 5' extension and a long 3' trailer  (intracellular)

330. MNXR14612_i, EC 2.7.7.48, 2.7.7.6
   diphosphate(3-) + RNA ⇌ RNA + ribonucleoside triphosphate  (intracellular)
   Genes: MetaCyc_GHWO_644_MONOMER or MetaCyc_GHWO_1018_MONOMER or MetaCyc_GHWO_1881_MONOMER or MetaCyc_GHWO_1882_MONOMER

331. MNXR17217_i, EC 2.7.7.56, 2.7.7.8
   RNA + ribonucleoside diphosphate ⇌ RNA + phosphate  (intracellular)
   Genes: MetaCyc_GHWO_389_MONOMER or MetaCyc_GHWO_1181_MONOMER

332. ATP:nucleoside-diphosphate phosphotransferase, EC 2.7.4.6
   H(+) + ATP + ribonucleoside diphosphate ⇌ ribonucleoside triphosphate + ADP  (intracellular)
   Genes: MetaCyc_GHWO_290_MONOMER

333. 2'-Deoxyribonucleoside triphosphate:oxydized-thioredoxin 2'-oxidoreductase, EC 1.17.4.2
   thioredoxin + ribonucleoside triphosphate ⇌ thioredoxin disulfide + H2O + 2'-deoxyribonucleoside triphosphate  (intracellular)
   Genes: MetaCyc_GHWO_1241_MONOMER

334. MNXR64198_i
   thioredoxin ⇌ thioredoxin disulfide + 2 e(-)  (intracellular)

335. 2'-Deoxyribonucleoside diphosphate:oxidized-thioredoxin 2'-oxidoreductase, EC 1.17.4.1
   thioredoxin + ribonucleoside diphosphate ⇌ thioredoxin disulfide + H2O + 2'-deoxyribonucleoside diphosphate  (intracellular)
   Genes: MetaCyc_GHWO_20_MONOMER or MetaCyc_GHWO_21_MONOMER

336. MNXR63596_i, EC 1.8.4.11
   thioredoxin + a protein-L-methionine-(S)-S-oxide ⇌ thioredoxin disulfide + H2O + L-methionine zwitterion  (intracellular)
   Genes: MetaCyc_GHWO_1629_MONOMER

337. MNXR61744_i, EC 3.4.11.18
   H2O + a protein with N-terminal methionine ⇌ L-methionine zwitterion + a peptide  (intracellular)
   Genes: MetaCyc_GHWO_770_MONOMER

338. MNXR61474_i, EC 1.8.4.12
   thioredoxin + a protein-L-methionine-(R)-S-oxide ⇌ thioredoxin disulfide + H2O + L-methionine zwitterion  (intracellular)
   Genes: MetaCyc_GHWO_1630_MONOMER

339. MNXR61742_i, EC 3.4.11.15, 3.4.11.20, 3.4.11.21, 3.4.11.3, 3.4.11.6, 3.4.18.1, 3.4.21.-, 3.4.21.1, 3.4.21.10, 3.4.21.100, 3.4.21.102, 3.4.21.103, 3.4.21.106, 3.4.21.107, 3.4.21.108, 3.4.21.109, 3.4.21.112, 3.4.21.117, 3.4.21.118, 3.4.21.12, 3.4.21.19, 3.4.21.2, 3.4.21.20, 3.4.21.25, 3.4.21.26, 3.4.21.3, 3.4.21.34, 3.4.21.35, 3.4.21.36, 3.4.21.37, 3.4.21.39, 3.4.21.4, 3.4.21.48, 3.4.21.49, 3.4.21.50, 3.4.21.53, 3.4.21.57, 3.4.21.59, 3.4.21.61, 3.4.21.62, 3.4.21.63, 3.4.21.64, 3.4.21.65, 3.4.21.66, 3.4.21.67, 3.4.21.70, 3.4.21.71, 3.4.21.76, 3.4.21.78, 3.4.21.79, 3.4.21.80, 3.4.21.81, 3.4.21.82, 3.4.21.90, 3.4.21.91, 3.4.21.92, 3.4.21.93, 3.4.21.94, 3.4.21.96, 3.4.21.97, 3.4.21.99, 3.4.22.1, 3.4.22.10, 3.4.22.15, 3.4.22.16, 3.4.22.2, 3.4.22.25, 3.4.22.27, 3.4.22.3, 3.4.22.30, 3.4.22.31, 3.4.22.32, 3.4.22.33, 3.4.22.34, 3.4.22.35, 3.4.22.37, 3.4.22.38, 3.4.22.39, 3.4.22.41, 3.4.22.42, 3.4.22.43, 3.4.22.44, 3.4.22.46, 3.4.22.47, 3.4.22.48, 3.4.22.50, 3.4.22.51, 3.4.22.52, 3.4.22.6, 3.4.22.67, 3.4.22.7, 3.4.22.8, 3.4.23.1, 3.4.23.12, 3.4.23.16, 3.4.23.18, 3.4.23.19, 3.4.23.2, 3.4.23.20, 3.4.23.21, 3.4.23.22, 3.4.23.23, 3.4.23.24, 3.4.23.25, 3.4.23.26, 3.4.23.28, 3.4.23.29, 3.4.23.3, 3.4.23.30, 3.4.23.31, 3.4.23.32, 3.4.23.34, 3.4.23.40, 3.4.23.41, 3.4.23.42, 3.4.23.44, 3.4.23.47, 3.4.23.49, 3.4.23.5, 3.4.24.1, 3.4.24.11, 3.4.24.12, 3.4.24.15, 3.4.24.17, 3.4.24.18, 3.4.24.20, 3.4.24.21, 3.4.24.22, 3.4.24.23, 3.4.24.24, 3.4.24.25, 3.4.24.26, 3.4.24.27, 3.4.24.28, 3.4.24.29, 3.4.24.30, 3.4.24.31, 3.4.24.33, 3.4.24.34, 3.4.24.35, 3.4.24.36, 3.4.24.37, 3.4.24.38, 3.4.24.39, 3.4.24.40, 3.4.24.41, 3.4.24.42, 3.4.24.43, 3.4.24.44, 3.4.24.45, 3.4.24.46, 3.4.24.47, 3.4.24.48, 3.4.24.49, 3.4.24.50, 3.4.24.51, 3.4.24.52, 3.4.24.53, 3.4.24.54, 3.4.24.6, 3.4.24.60, 3.4.24.61, 3.4.24.62, 3.4.24.63, 3.4.24.65, 3.4.24.66, 3.4.24.67, 3.4.24.69, 3.4.24.72, 3.4.24.73, 3.4.24.74, 3.4.24.78, 3.4.24.81, 3.4.24.83, 3.4.24.85, 3.4.25.1, 5.3.4.1
   protein polypeptide chain ⇌ a peptide  (intracellular)
   Genes: MetaCyc_GHWO_489_MONOMER or MetaCyc_GHWO_1083_MONOMER or MetaCyc_GHWO_969_MONOMER or MetaCyc_GHWO_1699_MONOMER or MetaCyc_GHWO_2118_MONOMER or MetaCyc_GHWO_591_MONOMER

340. MNXR61807_i, EC 3.4.24.-, 3.4.24.55, 3.4.24.76, 3.4.24.77
   H2O + protein polypeptide chain ⇌ a peptide  (intracellular)
   Genes: MetaCyc_GHWO_489_MONOMER or MetaCyc_GHWO_1083_MONOMER

341. MNXR61783_i, EC 3.4.21.83, 3.4.24.16, 3.4.24.70
   oligopeptide ⇌ a peptide  (intracellular)
   Genes: MetaCyc_GHWO_489_MONOMER or MetaCyc_GHWO_1083_MONOMER or MetaCyc_GHWO_1193_MONOMER

342. MNXR61958_i, EC 2.3.2.2
   5-L-glutamyl amino acid + a peptide ⇌ a (5-L-glutamyl)-L-peptide + an L-amino acid  (intracellular)
   Genes: MetaCyc_GHWO_959_MONOMER

343. MNXR36926_i, EC 3.4.13.9
   L-proline + an L-amino acid ⇌ a dipeptide with proline at carboxy terminal + H2O  (intracellular)
   Genes: MetaCyc_GHWO_486_MONOMER

344. MNXR61739_i, EC 3.4.11.1, 3.4.11.14, 3.4.11.16, 3.4.11.9, 3.4.16.5, 3.4.17.1, 3.4.17.18, 3.4.17.19
   H2O + a peptide ⇌ an L-amino acid + a peptide  (intracellular)
   Genes: MetaCyc_GHWO_700_MONOMER

345. MNXR61809_i, EC 3.4.24.57
   H2O + a O-sialoglycoprotein ⇌ a peptide  (intracellular)
   Genes: MetaCyc_GHWO_164_MONOMER

346. MNXR61801_i, EC 3.4.23.43
   a cleaved type IV prepillin + a peptide ⇌ a type IV prepillin  (intracellular)
   Genes: MetaCyc_GHWO_2199_MONOMER

347. MNXR61806_i, EC 3.4.24.32, 3.5.1.28
   H2O + peptidoglycan ⇌ N-acetylmuramate + a peptide  (intracellular)
   Genes: MetaCyc_GHWO_640_MONOMER

348. MNXR61786_i, EC 3.4.21.89
   H2O + a peptide with a leader sequence ⇌ a leader sequence + a peptide  (intracellular)
   Genes: MetaCyc_GHWO_634_MONOMER

349. CTP:N-acylneuraminate cytidylyltransferase, EC 2.7.7.43
   diphosphate(3-) + CMP-N-acyl-beta-neuraminate ⇌ N-acylneuraminate + CTP(3-)  (intracellular)
   Genes: MetaCyc_GHWO_2181_MONOMER or MetaCyc_GHWO_2243_MONOMER

350. MNXR63849_i, EC 2.7.7.43
   H(+) + diphosphate(3-) + CMP-N-acetyl-beta-neuraminate ⇌ CTP(3-) + N-acetylneuraminate  (intracellular)
   Genes: MetaCyc_GHWO_2181_MONOMER or MetaCyc_GHWO_2243_MONOMER

351. MNXR62044_i, EC 2.5.1.56
   H2O + N-acetyl-alpha-D-mannosamine + phosphoenolpyruvate ⇌ phosphate + N-acetylneuraminate  (intracellular)
   Genes: MetaCyc_GHWO_2244_MONOMER

352. MNXR63932_i, EC 2.7.7.41
   H(+) + a 1,2-diacylglycerol-3-phosphate + CTP(3-) ⇌ diphosphate(3-) + a CDP-2,3,4-saturated-diacylglycerol  (intracellular)
   Genes: MetaCyc_GHWO_191_MONOMER or MetaCyc_GHWO_160_MONOMER

353. MNXR63945_i, EC 3.1.7.2
   H(+) + diphosphate(3-) + GTP ⇌ H(+) + guanosine 3'-diphosphate 5'-triphosphate + H2O  (intracellular)
   Genes: MetaCyc_GHWO_643_MONOMER

354. MNXR63935_i, EC 2.5.1.75
   Dimethylallyl diphosphate + polynucleotide ⇌ diphosphate(3-) + a tRNA containing N6-dimethylallyladenosine  (intracellular)
   Genes: MetaCyc_GHWO_152_MONOMER

355. MNXR20176_i, EC 6.3.4.15
   a biotinylated [BCCP monomer] + diphosphate(3-) + AMP ⇌ a [biotin-carboxyl-carrier protein monomer] + ATP + biotin  (intracellular)
   Genes: MetaCyc_GHWO_1469_MONOMER or MetaCyc_GHWO_1601_MONOMER

356. diphosphate phosphohydrolase, EC 3.6.1.1
   H(+) + 2 phosphate ⇌ diphosphate(3-) + H2O  (intracellular)
   Genes: MetaCyc_GHWO_97_MONOMER or MetaCyc_GHWO_1576_MONOMER

357. MNXR63392_i, EC 2.5.1.-
   Dimethylallyl diphosphate + 3-methyl-1-(2,4,6-trihydroxyphenyl)butan-1-one ⇌ H(+) + 4-prenylphlorisovalerophenone + diphosphate(3-)  (intracellular)
   Genes: MetaCyc_GHWO_150_MONOMER

358. MNXR63391_i, EC 2.5.1.-
   diphosphate(3-) + diprenylphlorisovalerophenone ⇌ 4-prenylphlorisovalerophenone + Dimethylallyl diphosphate  (intracellular)
   Genes: MetaCyc_GHWO_150_MONOMER

359. MNXR63394_i, EC 2.5.1.-
   diphosphate(3-) + diprenylphlorisobutyrophenone ⇌ 4-prenylphlorisobutyrophenone + Dimethylallyl diphosphate  (intracellular)
   Genes: MetaCyc_GHWO_150_MONOMER

360. MNXR64146_i, EC 6.2.1.-
   diphosphate(3-) + AMP + a (R)-2-hydroxy straight chain 2,3,4-saturated fatty acyl CoA ⇌ CoA + ATP + a (R)-2-hydroxy straight chain 2,3,4-saturated fatty acid  (intracellular)

361. MNXR63502_i, EC 2.7.7.75
   H(+) + ATP + molybdopterin(3-) ⇌ diphosphate(3-) + adenylyl-molybdopterin  (intracellular)
   Genes: MetaCyc_GHWO_1128_MONOMER

362. adenylyl-molybdopterin:molybdate molybdate transferase (AMP-forming), EC 2.10.1.1
   H(+) + molybdic acid + adenylyl-molybdopterin ⇌ 3 H(+) + AMP + H2O + MoO2-molybdopterin cofactor  (intracellular)
   Genes: MetaCyc_GHWO_1491_MONOMER

363. superoxide:superoxide oxidoreductase, EC 1.15.1.1
   2 H(+) + 2 superoxide ⇌ hydrogen peroxide + dioxygen  (intracellular)
   Genes: MetaCyc_GHWO_1574_MONOMER

364. (S)-2-Hydroxy-acid:oxygen 2-oxidoreductase, EC 1.1.3.15
   hydrogen peroxide + a 2-oxocarboxylate ⇌ a (2S)-2-hydroxycarboxylate + dioxygen  (intracellular)
   Genes: MetaCyc_GHWO_1838_MONOMER

365. MNXR21085_i
   H(+) + 2-hydroxy-5-carboxymuconate-6-semialdehyde ⇌ 3,4-dihydroxybenzoate + dioxygen  (intracellular)

366. MNXR22261_i, EC 1.4.3.19
   H(+) + 2-iminoacetate + hydrogen peroxide ⇌ glycine + dioxygen  (intracellular)

367. MNXR19333_i, EC 1.13.12.16
   nitroethane + dioxygen ⇌ nitrite + acetaldehyde + MNXM9214_i  (intracellular)
   Genes: MetaCyc_GHWO_641_MONOMER

368. fluoroacetaldehyde:L-threonine aldehydetransferase, EC 2.2.1.8
   4-fluoro-L-threonine zwitterion + acetaldehyde ⇌ L-threonine zwitterion + fluoroacetaldehyde  (intracellular)

369. MNXR21689_i
   fluoroacetaldehyde + glycerone phosphate ⇌ 5-fluoro-5-deoxy-d-ribulose-1-phosphate  (intracellular)

370. MNXR21688_i, EC 5.3.1.-
   5-fluoro-5-deoxy-D-ribose-1-phosphate ⇌ 5-fluoro-5-deoxy-d-ribulose-1-phosphate  (intracellular)

371. MNXR9226_i, EC 3.7.1.12
   H2O + cobalt-precorrin-5A ⇌ H(+) + cobalt-precorrin-5B + acetaldehyde  (intracellular)

372. MNXR9218_i, EC 2.1.1.195
   2 H(+) + S-adenosyl-L-homocysteine + cobalt-precorrin-6A ⇌ S-adenosyl-L-methionine + cobalt-precorrin-5B  (intracellular)

373. R02961, EC 2.1.1.72
   H(+) + DNA-6-Methyl-Amino-Purines + S-adenosyl-L-homocysteine ⇌ DNA-Adenines + S-adenosyl-L-methionine  (intracellular)
   Genes: MetaCyc_GHWO_1194_MONOMER or MetaCyc_GHWO_1648_MONOMER or MetaCyc_GHWO_1715_MONOMER

374. MNXR4115_i, EC 2.1.1.130
   H(+) + precorrin-3A(7-) + S-adenosyl-L-homocysteine ⇌ S-adenosyl-L-methionine + precorrin-2(7-)  (intracellular)
   Genes: MetaCyc_GHWO_364_MONOMER

375. MNXR63613_i, EC 4.99.1.3
   4 H(+) + cobalt-precorrin-2 ⇌ precorrin-2(7-) + Co(2+)  (intracellular)
   Genes: MetaCyc_GHWO_1190_MONOMER

376. MNXR9219_i, EC 2.1.1.196
   2 H(+) + S-adenosyl-L-methionine + cobalt-precorrin-7 ⇌ CO(2) + S-adenosyl-L-homocysteine + cobalt-precorrin-8x  (intracellular)
   Genes: MetaCyc_GHWO_364_MONOMER

377. MNXR37818_i
   cobalt-precorrin-8x ⇌ cobyrinate  (intracellular)

378. MNXR63614_i, EC 6.3.5.11
   2 H2O + 2 ATP + 2 L-glutamine zwitterion + cobyrinate ⇌ 3 H(+) + 2 ADP + 2 L-glutamate + 2 phosphate + cob(II)yrinic acid a,c diamide(4-)  (intracellular)

379. MNXR62101_i, EC 1.16.8.1
   3 H(+) + flavin mononucleotide + 2 cob(I)yrinate a,c-diamide ⇌ FMNH2 + 2 cob(II)yrinic acid a,c diamide(4-)  (intracellular)
   Genes: MetaCyc_GHWO_1767_MONOMER

380. MNXR62712_i, EC 2.6.1.-
   H(+) + 2-oxoglutarate + an aminated amine donor ⇌ L-glutamate + a deaminated amine donor  (intracellular)

381. MNXR38010_i, EC 6.3.2.-
   ATP + alpha-N-peptidyl-L-glutamate + L-glutamate ⇌ a [protein] α-L-glu-α-L-glu + ADP + phosphate  (intracellular)
   Genes: MetaCyc_GHWO_2186_MONOMER

382. MNXR17541_i, EC 2.1.1.-
   H(+) + S-adenosyl-L-homocysteine + cobalt-precorrin-7 ⇌ S-adenosyl-L-methionine + cobalt-precorrin-6B  (intracellular)
   Genes: MetaCyc_GHWO_364_MONOMER

383. MNXR1262_i
   H(+) + cobalt-precorrin-6A + NADPH ⇌ cobalt-precorrin-6B + NADP(+)  (intracellular)

384. MNXR37828_i, EC 1.14.13.-
   3 H(+) + NADP(+) + divinyl protochlorophyllide a ⇌ NADPH + 131-oxo-magnesium-protoporphyrin IX 13-monomethyl ester  (intracellular)

385. MNXR37827_i, EC 1.14.13.-
   3 H(+) + NADP(+) + 131-oxo-magnesium-protoporphyrin IX 13-monomethyl ester ⇌ NADPH + 131-hydroxy-magnesium-protoporphyrin IX 13-monomethyl ester  (intracellular)

386. MNXR52397_i, EC 1.14.13.-
   H2O + NADPH + magnesium-protoporphyrin IX 13-monomethyl ester ⇌ 3 H(+) + NADP(+) + 131-hydroxy-magnesium-protoporphyrin IX 13-monomethyl ester  (intracellular)

387. MNXR32099_i, EC 1.3.1.54
   H(+) + NADPH + precorrin-6A ⇌ NADP(+) + precorrin-6B  (intracellular)

388. MNXR5632_i, EC 1.1.1.-, 1.1.1.42
   H(+) + oxalatosuccinate(3-) + NADPH ⇌ D-threo-isocitrate(3-) + NADP(+)  (intracellular)
   Genes: MetaCyc_GHWO_1312_MONOMER

389. MNXR3074_i, EC 4.1.3.1
   D-threo-isocitrate(3-) ⇌ succinate(2-) + glyoxylate  (intracellular)
   Genes: MetaCyc_GHWO_275_MONOMER

390. MNXR62931_i, EC 1.4.3.19
   H(+) + 2-iminoacetate + H2O ⇌ NH4(+) + glyoxylate  (intracellular)

391. MNXR24226_i
   H(+) + NH4(+) ⇌ NH4(+)  (intracellular)

392. MNXR37222_i, EC 2.5.1.61
   4 H(+) + H2O + 4 porphobilinogen(1-) ⇌ 4 H(+) + 4 NH4(+) + hydroxymethylbilane  (intracellular)
   Genes: MetaCyc_GHWO_282_MONOMER

393. MNXR32575_i, EC 4.2.1.75
   H2O + uroporphyrinogen III(8-) ⇌ hydroxymethylbilane  (intracellular)
   Genes: MetaCyc_GHWO_1175_MONOMER

394. R07641, EC 6.3.4.16, 6.3.5.5
   2 H(+) + carbamoyl phosphate(2-) + 2 ADP + phosphate ⇌ NH4(+) + 2 ATP + bicarbonate  (intracellular)
   Genes: MetaCyc_GHWO_130_MONOMER or MetaCyc_GHWO_1370_MONOMER

395. MNXR64187_i, EC 6.2.1.5
   ADP + phosphate + succinyl-CoA ⇌ CoA + succinate(2-) + ATP  (intracellular)

396. MNXR3069_i, EC 1.1.1.42
   D-threo-isocitrate(3-) + NADP(+) ⇌ CO(2) + 2-oxoglutarate + NADPH  (intracellular)
   Genes: MetaCyc_GHWO_1312_MONOMER

397. MNXR57132_i, EC 1.2.7.4
   H(+) + CO(2) + reduced ferredoxin ⇌ oxidized ferredoxin + H2O + carbon monoxide  (intracellular)

398. MNXR62231_i
   2-Hydroxymuconate semialdehyde + CO(2) ⇌ H(+) + H(+) + 2-hydroxy-5-carboxymuconate-6-semialdehyde  (intracellular)

399. R03758, EC 1.1.1.103
   2 H(+) + L-2-amino-3-oxobutanoate ⇌ ammonioacetone + CO(2)  (intracellular)

400. MNXR24112_i, EC 1.2.4.1
   H(+) + pyruvate + a [pyruvate dehydrogenase E2 protein] N6-lipoyl-L-lysine ⇌ CO(2) + a [pyruvate dehydrogenase E2 protein] N6-S-acetyldihydrolipoyl-L-lysine  (intracellular)
   Genes: MetaCyc_GHWO_1470_MONOMER

401. MNXR24111_i, EC 2.3.1.12
   CoA + a [pyruvate dehydrogenase E2 protein] N6-S-acetyldihydrolipoyl-L-lysine ⇌ a [pyruvate dehydrogenase E2 protein] N6-dihydrolipoyl-L-lysine + acetyl-CoA(4-)  (intracellular)
   Genes: MetaCyc_GHWO_1471_MONOMER

402. MNXR24110_i, EC 1.8.1.4
   H(+) + NADH(2-) + a [pyruvate dehydrogenase E2 protein] N6-lipoyl-L-lysine ⇌ a [pyruvate dehydrogenase E2 protein] N6-dihydrolipoyl-L-lysine + NAD(+)  (intracellular)
   Genes: MetaCyc_GHWO_1472_MONOMER

403. MNXR23954_i, EC 1.3.1.9
   H(+) + NADH(2-) + a trans hexadecenoyl-[acp] ⇌ a palmitoyl-[acp] + NAD(+)  (intracellular)
   Genes: MetaCyc_GHWO_2133_MONOMER

404. RXN3O-1803
   a palmitoyl-[acp] + a malonyl-[acp] ⇌ a 3-oxo-stearoyl-[acp] + CO(2) + holo-[acyl-carrier protein]  (intracellular)
   Genes: MetaCyc_GHWO_294_MONOMER or MetaCyc_GHWO_2054_MONOMER

405. MNXR23932_i, EC 1.1.1.100
   H(+) + a 3-oxo-stearoyl-[acp] + NADPH ⇌ a (R)-3-hydroxystearoyl-[acp] + NADP(+)  (intracellular)
   Genes: MetaCyc_GHWO_2056_MONOMER

406. MNXR23933_i, EC 4.2.1.59
   a trans-octadec-2-enoyl-[acp] + H2O ⇌ a (R)-3-hydroxystearoyl-[acp]  (intracellular)

407. MNXR62989_i, EC 1.1.1.100
   H(+) + NADPH + 3-oxo-docosapentaenoyl-CoA ⇌ NADP(+) + 3-hydroxy-docosapentaenoyl-CoA  (intracellular)
   Genes: MetaCyc_GHWO_2056_MONOMER

408. MNXR23861_i, EC 1.1.1.100
   H(+) + NADPH + an acetoacetyl-[acp] ⇌ NADP(+) + a (R)-3-hydroxybutanoyl-[acp]  (intracellular)
   Genes: MetaCyc_GHWO_2056_MONOMER

409. MNXR20006_i, EC 4.2.1.59
   H2O + a crotonyl-[acp] ⇌ a (R)-3-hydroxybutanoyl-[acp]  (intracellular)

410. MNXR62733_i, EC 1.1.1.100
   H(+) + NADPH + 3-oxo-eicosatrienoyl-CoA ⇌ NADP(+) + 3-hydroxy-eicosatrienoyl-CoA  (intracellular)
   Genes: MetaCyc_GHWO_2056_MONOMER

411. MNXR64086_i, EC 1.1.1.100
   H(+) + a cis-delta17-3-oxo-C36:1-[acp] + NADPH ⇌ a cis-delta17-3-hydroxyC36:1-[acp] + NADP(+)  (intracellular)
   Genes: MetaCyc_GHWO_2056_MONOMER

412. MNXR20969_i, EC 1.1.1.100
   H(+) + a 3-oxo-cis-Δ9-hexadecenoyl-[acp] + NADPH ⇌ a 3R-hydroxy cis Δ9-hexadecenoyl-[acp] + NADP(+)  (intracellular)
   Genes: MetaCyc_GHWO_2056_MONOMER

413. MNXR20970_i, EC 4.2.1.59
   a 3R-hydroxy cis Δ9-hexadecenoyl-[acp] ⇌ a trans-Δ3-cis-Δ9-hexadecenoyl-[acp] + H2O  (intracellular)

414. MNXR62742_i, EC 1.1.1.100
   H(+) + NADPH + a 3-oxo-docosapentaenoyl [acp] ⇌ NADP(+) + 3R-hydroxy-docosapentaenoyl [acp]  (intracellular)
   Genes: MetaCyc_GHWO_2056_MONOMER

415. MNXR64056_i, EC 1.1.1.100
   H(+) + a cis,cis-delta7,25-3-oxo-C44:2-[acp] + NADPH ⇌ a cis,cis-delta7,25-3-hydroxyC44:2-[acp] + NADP(+)  (intracellular)
   Genes: MetaCyc_GHWO_2056_MONOMER

416. MNXR64080_i, EC 1.1.1.100
   H(+) + a cis-delta5-3-oxo-C24:1-[acp] + NADPH ⇌ a cis-delta5-3-hydroxyC24:1-[acp] + NADP(+)  (intracellular)
   Genes: MetaCyc_GHWO_2056_MONOMER

417. MNXR64017_i, EC 1.1.1.100
   H(+) + a cis,cis-delta15,33-3-oxo-C52:2-[acp] + NADPH ⇌ a cis,cis-delta15,33-3-hydroxy C52:2-[acp] + NADP(+)  (intracellular)
   Genes: MetaCyc_GHWO_2056_MONOMER

418. MNXR64024_i, EC 1.1.1.100
   H(+) + a cis,cis-delta5,23-3-oxo-C42:2-[acp] + NADPH ⇌ a cis,cis-delta5,23-3-hydroxyC42:2-[acp] + NADP(+)  (intracellular)
   Genes: MetaCyc_GHWO_2056_MONOMER

419. MNXR24442_i, EC 1.1.1.100
   NADPH + a 3-oxo-behenoyl-[acp] ⇌ NADP(+) + a (R)-3-hydroxybehenoyl-[acp]  (intracellular)
   Genes: MetaCyc_GHWO_2056_MONOMER

420. RXN-14014
   (4S)-4-hydroxy-2,3,4,5-tetrahydro-(2S)-dipicolinate + NADPH + H(+) ⇌ (S)-2,3,4,5-tetrahydrodipicolinate(2-) + NADP(+) + H2O  (intracellular)
   Genes: MetaCyc_GHWO_2087_MONOMER

421. MNXR19616_i, EC 1.1.1.100
   H(+) + NADPH + a 3-oxoacyl-[acp] ⇌ NADP(+) + a (3R)-3-hydroxyacyl-[acyl-carrier protein]  (intracellular)
   Genes: MetaCyc_GHWO_2056_MONOMER

422. MNXR19611_i, EC 4.2.1.59
   H2O + a trans-2-enoyl-[acyl-carrier protein] ⇌ a (3R)-3-hydroxyacyl-[acyl-carrier protein]  (intracellular)

423. MNXR21510_i, EC 1.1.1.100
   H(+) + a 3-oxo-pimelyl-[acp] methyl ester + NADPH ⇌ a 3R-hydroxypimelyl-[acp] methyl ester + NADP(+)  (intracellular)

424. MNXR21511_i, EC 4.2.1.59
   a 3R-hydroxypimelyl-[acp] methyl ester ⇌ an enoylpimelyl-[acp] methyl ester + H2O  (intracellular)

425. MNXR64040_i, EC 1.1.1.100
   H(+) + a cis,cis-delta7,19-3-oxo-C38:2-[acp] + NADPH ⇌ a cis,cis-delta7,19-3-hydroxyC38:2-[acp] + NADP(+)  (intracellular)
   Genes: MetaCyc_GHWO_2056_MONOMER

426. MNXR64074_i, EC 1.1.1.100
   H(+) + a cis,cis-delta21,39-3-oxo-C58:2-[acp] + NADPH ⇌ a cis,cis-delta21,39-3-hydroxyC58:2-[acp] + NADP(+)  (intracellular)
   Genes: MetaCyc_GHWO_2056_MONOMER

427. MNXR64085_i, EC 1.1.1.100
   H(+) + a cis,cis-delta11,29-3-oxo-C48:2-[acp] + NADPH ⇌ a cis,cis-delta11,29-3-hydroxy C48:2-[acp] + NADP(+)  (intracellular)
   Genes: MetaCyc_GHWO_2056_MONOMER

428. MNXR64091_i, EC 1.1.1.100
   H(+) + a cis,cis-delta19,31-3-oxo-C50:2-[acp] + NADPH ⇌ a cis,cis-delta19,31-3-hydroxyC50:2-[acp] + NADP(+)  (intracellular)
   Genes: MetaCyc_GHWO_2056_MONOMER

429. MNXR20965_i, EC 1.1.1.100
   H(+) + a 3-oxo-cis-Δ7-tetradecenoyl-[acp] + NADPH ⇌ a 3R-hydroxy cis Δ7-tetradecenoyl-[acp] + NADP(+)  (intracellular)
   Genes: MetaCyc_GHWO_2056_MONOMER

430. MNXR20966_i, EC 4.2.1.59
   a 3R-hydroxy cis Δ7-tetradecenoyl-[acp] ⇌ a trans-Δ3-cis-Δ7-tetradecenoyl-[acp] + H2O  (intracellular)

431. MNXR23892_i, EC 1.1.1.100
   H(+) + a 3-oxo-cis-vaccenoyl-[acp] + NADPH ⇌ a (R)-3-hydroxy-cis-vaccenoyl-[acp] + NADP(+)  (intracellular)

432. MNXR23893_i, EC 4.2.1.59
   a (R)-3-hydroxy-cis-vaccenoyl-[acp] ⇌ a cis-vaccen-2-enoyl-[acp] + H2O  (intracellular)

433. MNXR64031_i, EC 1.1.1.100
   H(+) + a cis,cis-delta13,25-3-oxo-C44:2-[acp] + NADPH ⇌ a cis,cis-delta13,25-3-hydroxyC44:2-[acp] + NADP(+)  (intracellular)
   Genes: MetaCyc_GHWO_2056_MONOMER

434. MNXR64012_i, EC 1.1.1.100
   H(+) + a cis-delta19-3-oxo-C38:1-[acp] + NADPH ⇌ a cis-delta19-3-hydroxyC38:1-[acp] + NADP(+)  (intracellular)

435. MNXR64021_i, EC 1.1.1.100
   H(+) + a cis-delta11-3-oxo-C30:1-[acp] + NADPH ⇌ a cis-delta11-3-hydroxyC30:1-[acp] + NADP(+)  (intracellular)

436. MNXR64035_i, EC 1.1.1.100
   H(+) + a cis-delta9-3-oxo-C28:1-[acp] + NADPH ⇌ a cis-delta9-3-hydroxyC28:1-[acp] + NADP(+)  (intracellular)

437. MNXR64079_i, EC 1.1.1.100
   H(+) + a cis,cis-delta17,29-3-oxo-C48:2-[acp] + NADPH ⇌ a cis,cis-delta17,29-3-hydroxyC48:2-[acp] + NADP(+)  (intracellular)
   Genes: MetaCyc_GHWO_2056_MONOMER

438. MNXR21506_i, EC 1.1.1.100
   H(+) + a 3-oxo-glutaryl-[acp] methyl ester + NADPH ⇌ a 3R-hydroxyglutaryl-[acp] methyl ester + NADP(+)  (intracellular)

439. MNXR21507_i, EC 4.2.1.59
   a 3R-hydroxyglutaryl-[acp] methyl ester ⇌ an enoylglutaryl-[acp] methyl ester + H2O  (intracellular)

440. MNXR23888_i, EC 1.1.1.100
   H(+) + a 3-oxo-petroslinoyl-[acp] + NADPH ⇌ a (R)-3-hydroxypetroselinoyl-[acp] + NADP(+)  (intracellular)

441. MNXR64039_i, EC 1.1.1.100
   H(+) + a cis-delta13-3-oxo-C32:1-[acp] + NADPH ⇌ a cis-delta13-3-hydroxyC32:1-[acp] + NADP(+)  (intracellular)

442. MNXR64051_i, EC 1.1.1.100
   H(+) + a cis-delta15-3-oxo-C34:1-[acp] + NADPH ⇌ a cis-delta15-3-hydroxyC34:1-[acp] + NADP(+)  (intracellular)

443. MNXR64059_i, EC 1.1.1.100
   H(+) + a cis,cis-delta19,37-3-oxo-C56:2-[acp] + NADPH ⇌ a cis,cis-delta19,37-3-hydroxy-C56:2-[acp] + NADP(+)  (intracellular)
   Genes: MetaCyc_GHWO_2056_MONOMER

444. MNXR64065_i, EC 1.1.1.100
   H(+) + a cis,cis-delta15,27-3-oxo-C46:2-[acp] + NADPH ⇌ a cis,cis-delta15,27-3-hydroxyC46:2-[acp] + NADP(+)  (intracellular)
   Genes: MetaCyc_GHWO_2056_MONOMER

445. MNXR64073_i, EC 1.1.1.100
   H(+) + a cis,cis-delta9,27-3-oxo-C46:2-[acp] + NADPH ⇌ a cis,cis-delta9,27-3-hydroxyC46:2-[acp] + NADP(+)  (intracellular)
   Genes: MetaCyc_GHWO_2056_MONOMER

446. MNXR64052_i, EC 1.1.1.100
   H(+) + a cis-delta7-3-oxo-C26:1-[acp] + NADPH ⇌ a cis-delta7-3-hydroxyC26:1-[acp] + NADP(+)  (intracellular)

447. MNXR23878_i, EC 1.1.1.100
   H(+) + NADPH + a 3-oxo-myristoyl-[acp] ⇌ NADP(+) + an (3R)-3-hydroxymyristoyl-[acp]  (intracellular)

448. MNXR23879_i, EC 4.2.1.59
   H2O + a trans tetradec-2-enoyl-[acp] ⇌ an (3R)-3-hydroxymyristoyl-[acp]  (intracellular)
   Genes: MetaCyc_GHWO_2214_MONOMER

449. MNXR64011_i, EC 1.1.1.100
   H(+) + a cis,cis-delta13,31-3-oxo-C50:2-[acp] + NADPH ⇌ a cis,cis-delta13,31-3-hydroxy C50:2-[acp] + NADP(+)  (intracellular)
   Genes: MetaCyc_GHWO_2056_MONOMER

450. MNXR64037_i, EC 1.1.1.100
   H(+) + a cis,cis-delta9,21-3-oxo-C40:2-[acp] + NADPH ⇌ a cis,cis-delta9,21-3-hydroxyC40:2-[acp] + NADP(+)  (intracellular)
   Genes: MetaCyc_GHWO_2056_MONOMER

451. MNXR64025_i, EC 1.1.1.100
   H(+) + a cis,cis-delta17,35-3-oxo-C54:2-[acp] + NADPH ⇌ a cis,cis-delta17,35-3-hydroxyC54:2-[acp] + NADP(+)  (intracellular)
   Genes: MetaCyc_GHWO_2056_MONOMER

452. MNXR64058_i, EC 1.1.1.100
   H(+) + a cis,cis-delta5,17-3-oxo-C36:2-[acp] + NADPH ⇌ a cis,cis-delta5,17-3-hydroxyC36:2[acp] + NADP(+)  (intracellular)
   Genes: MetaCyc_GHWO_2056_MONOMER

453. MNXR64075_i, EC 1.1.1.100
   H(+) + a cis,cis-delta11,23-3-oxo-C42:2-[acp] + NADPH ⇌ a cis,cis-delta11,23-3-hydroxyC42:2-[acp] + NADP(+)  (intracellular)
   Genes: MetaCyc_GHWO_2056_MONOMER

454. MNXR62701_i
   H(+) + NADPH + selenodiglutathione(2-) ⇌ H(+) + NADP(+) + glutathione + glutathioselenol(1-)  (intracellular)

455. MNXR62674_i, EC 1.8.4.9
   3 H(+) + selenous acid + AMP + glutathione disulfide(2-) ⇌ 2 H(+) + adenosine 5'-phosphoselenate + 2 glutathione  (intracellular)

456. reduced-riboflavin:NADP+ oxidoreductase, EC 1.5.1.30, 1.5.1.41
   2 H(+) + riboflavin + NADPH ⇌ H(+) + reduced riboflavin + NADP(+)  (intracellular)
   Genes: MetaCyc_GHWO_1535_MONOMER

457. MNXR64196_i, EC 2.3.1.117
   H2O + (S)-2,3,4,5-tetrahydrodipicolinate(2-) + succinyl-CoA ⇌ CoA + L-2-succinylamino-6-oxoheptanedioate(3-)  (intracellular)
   Genes: MetaCyc_GHWO_1390_MONOMER

458. MNXR63788_i, EC 2.3.1.41
   H(+) + a palmitoyl-[acp] + malonyl-CoA ⇌ a 3-oxo-stearoyl-[acp] + CoA + CO(2)  (intracellular)
   Genes: MetaCyc_GHWO_294_MONOMER or MetaCyc_GHWO_2054_MONOMER

459. 4-(phosphonooxy)threonine:NAD oxidoreductase, EC 1.1.1.262
   NADH(2-) + 3-ammonio-2-oxopropyl phosphate(1-) + CO(2) ⇌ 4-(phosphonooxy)-L-threonine + NAD(+)  (intracellular)
   Genes: MetaCyc_GHWO_647_MONOMER

460. MNXR23934_i, EC 1.3.1.9
   H(+) + NADH(2-) + a trans-octadec-2-enoyl-[acp] ⇌ a stearoyl-[acp] + NAD(+)  (intracellular)

461. MNXR23949_i, EC 1.3.1.9
   H(+) + NADH(2-) + a trans hex-2-enoyl-[acp] ⇌ a hexanoyl-[acp] + NAD(+)  (intracellular)

462. MNXR23952_i, EC 1.3.1.9
   H(+) + NADH(2-) + a trans dodec-2-enoyl-[acp] ⇌ a dodecanoyl-[acp] + NAD(+)  (intracellular)

463. MNXR63796_i, EC 2.3.1.41
   H(+) + a dodecanoyl-[acp] + malonyl-CoA ⇌ CoA + CO(2) + a 3-oxo-myristoyl-[acp]  (intracellular)
   Genes: MetaCyc_GHWO_294_MONOMER or MetaCyc_GHWO_2054_MONOMER

464. MNXR37880_i, EC 2.3.1.41
   CO(2) + a 3-oxo-hexanoyl-[acp] + holo-[acyl-carrier protein] ⇌ a butyryl-[acp] + a malonyl-[acp]  (intracellular)
   Genes: MetaCyc_GHWO_294_MONOMER or MetaCyc_GHWO_2054_MONOMER

465. MNXR64033_i, EC 2.3.1.41
   a cis-delta7-C26:1-[acp] + a malonyl-[acp] ⇌ a cis-delta9-3-oxo-C28:1-[acp] + CO(2) + holo-[acyl-carrier protein]  (intracellular)
   Genes: MetaCyc_GHWO_294_MONOMER or MetaCyc_GHWO_2054_MONOMER

466. MNXR64084_i, EC 2.3.1.41
   a cis-delta15-C34:1-[acp] + a malonyl-[acp] ⇌ a cis-delta17-3-oxo-C36:1-[acp] + CO(2) + holo-[acyl-carrier protein]  (intracellular)
   Genes: MetaCyc_GHWO_294_MONOMER or MetaCyc_GHWO_2054_MONOMER

467. MNXR36837_i, EC 2.3.1.41
   CO(2) + a 3-oxoacyl-[acp] + holo-[acyl-carrier protein] ⇌ a 2,3,4-saturated fatty acyl-[acp] + a malonyl-[acp]  (intracellular)
   Genes: MetaCyc_GHWO_294_MONOMER or MetaCyc_GHWO_2054_MONOMER

468. MNXR64009_i, EC 2.3.1.41
   a cis-delta17-C36:1-[acp] + a malonyl-[acp] ⇌ a cis-delta19-3-oxo-C38:1-[acp] + CO(2) + holo-[acyl-carrier protein]  (intracellular)
   Genes: MetaCyc_GHWO_294_MONOMER or MetaCyc_GHWO_2054_MONOMER

469. MNXR64020_i, EC 2.3.1.41
   a cis-delta11-3-oxo-C30:1-[acp] + CO(2) + holo-[acyl-carrier protein] ⇌ a cis-delta9-C28:1-[acp] + a malonyl-[acp]  (intracellular)
   Genes: MetaCyc_GHWO_294_MONOMER or MetaCyc_GHWO_2054_MONOMER

470. MNXR64045_i, EC 2.3.1.41
   a cis-delta5-C24:1-[acp] + a malonyl-[acp] ⇌ a cis-delta7-3-oxo-C26:1-[acp] + CO(2) + holo-[acyl-carrier protein]  (intracellular)
   Genes: MetaCyc_GHWO_294_MONOMER or MetaCyc_GHWO_2054_MONOMER

471. MNXR37885_i, EC 2.3.1.41
   CO(2) + a 3-oxo-palmitoyl-[acp] + holo-[acyl-carrier protein] ⇌ a myristoyl-[acp] + a malonyl-[acp]  (intracellular)

472. MNXR64034_i, EC 2.3.1.41
   a cis-delta11-C30:1-[acp] + a malonyl-[acp] ⇌ a cis-delta13-3-oxo-C32:1-[acp] + CO(2) + holo-[acyl-carrier protein]  (intracellular)
   Genes: MetaCyc_GHWO_294_MONOMER or MetaCyc_GHWO_2054_MONOMER

473. MNXR64047_i, EC 2.3.1.41
   a cis-delta13-C32:1-[acp] + a malonyl-[acp] ⇌ a cis-delta15-3-oxo-C34:1-[acp] + CO(2) + holo-[acyl-carrier protein]  (intracellular)
   Genes: MetaCyc_GHWO_294_MONOMER or MetaCyc_GHWO_2054_MONOMER